Pantothenate and CoA biosynthesis in Buchnera aphidicola str. APS (Acyrthosiphon pisum)
Subsystem of KBase model GCF_000009605.1, a genome-scale metabolic model of Buchnera aphidicola str. APS (Acyrthosiphon pisum). It holds 10 reactions and 6 genes.
The model file names no subsystems; reactions are grouped by the subsystem or pathway that their identifiers have in BiGG, VMH, KEGG or MetaCyc, so a group may be only a fragment of its pathway.

1. CoA:apo-[acyl-carrier-protein] pantetheinephosphotransferase (rxn06023_c0), EC 2.7.8.-, 2.7.8.7
   CoA + apo-ACP <-> Adenosine 3-5-bisphosphate + ACP  (cytosol)
   Genes: BU256
   KEGG R01625

2. (R)-Pantoate:NADP+ 2-oxidoreductase (rxn01790_c0), EC 1.1.1.169
   NADP + Pantoate <-> NADPH + H+ + 2-Dehydropantoate  (cytosol)
   Genes: BU599
   KEGG R02472

3. 5,10-Methylenetetrahydrofolate:3-methyl-2-oxobutanoate hydroxymethyltransferase (rxn00912_c0), EC 2.1.2.11
   H2O + 3-Methyl-2-oxobutanoate + 5-10-Methylenetetrahydrofolate <-> Tetrahydrofolate + 2-Dehydropantoate  (cytosol)
   Genes: BU197
   KEGG R01226

4. 2,3-Dihydroxy-3-methylbutanoate:NADP+ oxidoreductase (isomerizing) (rxn02186_c0), EC 1.1.1.86
   NADPH + H+ + ALCTT <-> NADP + 2,3-Dihydroxy-isovalerate  (cytosol)
   Genes: BU599
   KEGG R03051

5. 2,3-Dihydroxy-3-methylbutanoate hydro-lyase (rxn00898_c0), EC 4.2.1.9
   2,3-Dihydroxy-isovalerate -> H2O + 3-Methyl-2-oxobutanoate  (cytosol)
   Genes: BU600
   KEGG R01209

6. ATP:pantothenate 4'-phosphotransferase (rxn12510_c0), EC 2.7.1.33
   ATP + PAN -> ADP + H+ + 4-phosphopantothenate  (cytosol)
   KEGG R03018

7. (R)-4'-Phosphopantothenate:L-cysteine ligase (rxn12512_c0), EC 6.3.2.5, 6.3.2.51
   ATP + L-Cysteine + 4-phosphopantothenate -> PPi + AMP + 2 H+ + (R)-4'-Phosphopantothenoyl-L-cysteine  (cytosol)
   KEGG R04230

8. N-[(R)-4'-Phosphopantothenoyl]-L-cysteine carboxy-lyase (rxn02341_c0), EC 4.1.1.36
   H+ + (R)-4'-Phosphopantothenoyl-L-cysteine -> CO2 + Phosphopantetheine  (cytosol)
   KEGG R03269

9. ATP:pantetheine-4'-phosphate adenylyltransferase (rxn02175_c0), EC 2.7.7.3
   ATP + Phosphopantetheine <-> PPi + Dephospho-CoA  (cytosol)
   Genes: BU583
   KEGG R03035

10. ATP:dephospho-CoA 3'-phosphotransferase (rxn00100_c0), EC 2.7.1.24
   ATP + Dephospho-CoA -> ADP + CoA + H+  (cytosol)
   Genes: BU203
   KEGG R00130